47839.7 (emmamglass/ProbioticsAndWomensHealth): Fluorobenzoate degradation
Organism: Mycobacterium triplex
7 reactions and 13 genes.
The model file names no subsystems; reactions are grouped by the subsystem or pathway that their identifiers have in BiGG, VMH, KEGG or MetaCyc, so a group may be only a fragment of its pathway.
Identifiers like mfj:MFLOJ_02820 are KEGG genes, often of other species, which seem to stand in for this genome's matching genes.

reaction | equation | compartment | EC | gene rule | PMID
5-fluoromuconolactone lactonohydrolase | 5-Fluoromuconolactone + H2O ⇌ F- + 2 H+ + Maleylacetate | cytosol | 3.1.1.45 | mfj:MFLOJ_02820 or tpx:Turpa_0281 or mfj:MFLOJ_47000 or pmaa:CPA52_04355 or mfj:MFLOJ_14750 or mhas:MHAS_01864 or mfj:MFLOJ_51790 or kal:KALB_5842 | -
4-fluoromuconolactone lactonohydrolase | 4-Fluoromuconolactone + H2O ⇌ 2 H+ + F- + Maleylacetate | cytosol | 3.1.1.45 | mfj:MFLOJ_02820 or tpx:Turpa_0281 or mfj:MFLOJ_47000 or pmaa:CPA52_04355 or mfj:MFLOJ_14750 or mhas:MHAS_01864 or mfj:MFLOJ_51790 or kal:KALB_5842 | -
4-fluorobenzoate,NADH:oxygen oxidoreductase (1,2-hydroxylating) | 4-Fluorobenzoate + NADH + O2 + H+ ⇌ 4-Fluorocyclohexadiene-cis,cis-1,2-diol-1-carboxylate + NAD | cytosol | 1.14.12.10 | rhb:NY08_2277 or mav:MAV_5083 or bge:BC1002_5951 or bbx:BBS798_3915 or pig:EGT29_06690 | -
2-fluorobenzoate,NADH:oxygen oxidoreductase (1,2-hydroxylating) | 2-Fluorobenzoate + NADH + O2 + H+ ⇌ 2-Fluorocyclohexadiene-cis,cis-1,2-diol-1-carboxylate + NAD | cytosol | 1.14.12.10 | rhb:NY08_2277 or mav:MAV_5083 or bge:BC1002_5951 or bbx:BBS798_3915 or pig:EGT29_06690 | -
3-fluorobenzoate,NADH:oxygen oxidoreductase (1,2-hydroxylating) | 3-Fluorobenzoate + NADH + O2 + H+ ⇌ 3-Fluorocyclohexadiene-cis,cis-1,2-diol-1-carboxylate + NAD | cytosol | 1.14.12.10 | rhb:NY08_2277 or mav:MAV_5083 or bge:BC1002_5951 or bbx:BBS798_3915 or pig:EGT29_06690 | -
2-fluorobenzoate,NADH:oxygen oxidoreductase (1,2-hydroxylating) | NADH + O2 + H+ + 2-Fluorobenzoate ⇌ 6-Fluorocyclohexadiene-cis,cis-1,2-diol-1-carboxylate + NAD | cytosol | 1.14.12.10 | rhb:NY08_2277 or mav:MAV_5083 or bge:BC1002_5951 or bbx:BBS798_3915 or pig:EGT29_06690 | -
3-fluorobenzoate,NADH:oxygen oxidoreductase (1,2-hydroxylating) | NADH + O2 + H+ + 3-Fluorobenzoate ⇌ 5-Fluorocyclohexadiene-cis,cis-1,2-diol-1-carboxylate + NAD | cytosol | 1.14.12.10 | rhb:NY08_2277 or mav:MAV_5083 or bge:BC1002_5951 or bbx:BBS798_3915 or pig:EGT29_06690 | -